Membrane Lipid Metabolism in an organism or community that the file does not name
Subsystem of SRR9275357.asm1 (Gibbons-Lab/2021_microbiome_course_data), a genome-scale metabolic model of an organism or community that the file does not name. It holds 34 reactions and 4 genes.
The model file names no subsystems; reactions are grouped by the subsystem or pathway that their identifiers have in BiGG, VMH, KEGG or MetaCyc, so a group may be only a fragment of its pathway.

reaction | equation | compartment | EC | gene rule | PMID
ACACT3r: Acetyl-CoA C-acyltransferase (hexanoyl-CoA) (r) | Acetyl-CoA + Hexanoyl-CoA (n-C6:0CoA) <-> 3-Oxooctanoyl-CoA + CoA | cytosol | 2.3.1.9 | - | -
HACD3: 3-hydroxyacyl-CoA dehydrogenase (3-oxooctanoyl-CoA) | 3-Oxooctanoyl-CoA + H+ + NADH <-> (S)-3-Hydroxyoctanoyl-CoA + NAD+ | cytosol | 1.1.1.211, 1.1.1.35 | k141_18_73 | -
ECOAH3: 3-hydroxyacyl-CoA dehydratase (3-hydroxyoctanoyl-CoA) | (S)-3-Hydroxyoctanoyl-CoA <-> H2O + Trans-Oct-2-enoyl-CoA | cytosol | 4.2.1.17, 4.2.1.74 | k141_18_73 | -
ACOAD3f: Acyl-CoA dehydrogenase (octanoyl-CoA) | FAD + Octanoyl-CoA (n-C8:0CoA) <-> FADH2 + Trans-Oct-2-enoyl-CoA | cytosol | 1.3.3.6, 1.3.8.7, 1.3.8.8, 1.3.99.-, 1.3.99.3 | - | -
HACD3i: 3-hydroxyacyl-CoA dehydrogenase (3-oxooctanoyl-CoA) | (S)-3-Hydroxyoctanoyl-CoA + NAD+ -> 3-Oxooctanoyl-CoA + H+ + NADH | cytosol | 1.1.1.211, 1.1.1.35 | k141_18_73 | -
ACCOAC: Acetyl-CoA carboxylase | Acetyl-CoA + ATP + Bicarbonate -> ADP + H+ + Malonyl CoA + Phosphate | cytosol | 6.4.1.2 | k141_80_7 or k141_80_8 or (k141_80_7 and k141_80_8) | -
MCOATA: Malonyl-CoA-ACP transacylase | Acyl carrier protein + Malonyl CoA <-> CoA + Malonyl-[acyl-carrier protein] | cytosol | 2.3.1.-, 2.3.1.0, 2.3.1.39, 2.3.1.85, 2.3.1.86 | k141_80_9 | -
ACOAD4f: Acyl-CoA dehydrogenase (decanoyl-CoA) | Decanoyl-CoA (n-C10:0CoA) + FAD <-> Trans-Dec-2-enoyl-CoA + FADH2 | cytosol | 1.3.99.3 | - | -
ECOAH4: 3-hydroxyacyl-CoA dehydratase (3-hydroxydecanoyl-CoA) | (S)-3-Hydroxydecanoyl-CoA <-> Trans-Dec-2-enoyl-CoA + H2O | cytosol | 4.2.1.17, 4.2.1.74 | k141_18_73 | -
CTECOAI6: 3-cis-2-trans-enoyl-CoA isomerase | Tetradecenoyl-CoA (n-C14:1CoA) <-> Trans-Tetradec-2-enoyl-CoA | cytosol | 5.3.3.8 | k141_18_73 | -
ECOAH6: 3-hydroxyacyl-CoA dehydratase (3-hydroxytetradecanoyl-CoA) | (S)-3-Hydroxytetradecanoyl-CoA <-> H2O + Trans-Tetradec-2-enoyl-CoA | cytosol | 4.2.1.17, 4.2.1.74 | k141_18_73 | -
CTECOAI7: 3-cis-2-trans-enoyl-CoA isomerase | Hexadecenoyl-CoA (n-C16:1CoA) <-> Trans-Hexadec-2-enoyl-CoA | cytosol | 5.3.3.8 | k141_18_73 | -
ECOAH7: 3-hydroxyacyl-CoA dehydratase (3-hydroxyhexadecanoyl-CoA) | (S)-3-Hydroxyhexadecanoyl-CoA <-> H2O + Trans-Hexadec-2-enoyl-CoA | cytosol | 4.2.1.17, 4.2.1.74 | k141_18_73 | -
CTECOAI8: 3-cis-2-trans-enoyl-CoA isomerase | Octadecenoyl-CoA (n-C18:1CoA) <-> Trans-Octadec-2-enoyl-CoA | cytosol | 5.3.3.8 | k141_18_73 | -
ECOAH8: 3-hydroxyacyl-CoA dehydratase (3-hydroxyoctadecanoyl-CoA) | (S)-3-Hydroxyoctadecanoyl-CoA <-> H2O + Trans-Octadec-2-enoyl-CoA | cytosol | 4.2.1.134, 4.2.1.17 | k141_18_73 | -
HVCD: 3-hydroxyacyl-CoA dehydrogenase (3-hydroxyacyl-CoA dehydrogenase (3-oxovaleryl-CoA)) | 3-Ocopentanoyl-CoA + H+ + NADH <-> 3-Hydroxypentoyl-CoA + NAD+ | cytosol | - | k141_18_73 | -
VECOAH: 3-hydroxyacyl-CoA dehydratase (3-hydroxypentanoyl-CoA) | 3-Hydroxypentoyl-CoA <-> H2O + Pent-2-enoyl-CoA | cytosol | - | k141_18_73 | -
ECOAH1: 3-hydroxyacyl-CoA dehydratase (3-hydroxybutanoyl-CoA) | (S)-3-Hydroxybutanoyl-CoA <-> Crotonoyl-CoA + H2O | cytosol | 4.2.1.150, 4.2.1.17, 4.2.1.55 | k141_18_73 | -
ECOAH2: 3-hydroxyacyl-CoA dehydratase (3-hydroxyhexanoyl-CoA) | (S)-3-Hydroxyhexanoyl-CoA <-> H2O + Trans-Hex-2-enoyl-CoA | cytosol | 4.2.1.17, 4.2.1.74 | k141_18_73 | -
ECOAH5: 3-hydroxyacyl-CoA dehydratase (3-hydroxydodecanoyl-CoA) | (S)-3-Hydroxydodecanoyl-CoA <-> Trans-Dodec-2-enoyl-CoA + H2O | cytosol | 4.2.1.17, 4.2.1.74 | k141_18_73 | -
HACD1: 3-hydroxyacyl-CoA dehydrogenase (acetoacetyl-CoA) | Acetoacetyl-CoA + H+ + NADH <-> (S)-3-Hydroxybutanoyl-CoA + NAD+ | cytosol | 1.1.1.35 | k141_18_73 | -
HACD1i: 3-hydroxyacyl-CoA dehydrogenase (acetoacetyl-CoA) | (S)-3-Hydroxybutanoyl-CoA + NAD+ -> Acetoacetyl-CoA + H+ + NADH | cytosol | 1.1.1.35 | k141_18_73 | -
HACD2: 3-hydroxyacyl-CoA dehydrogenase (3-oxohexanoyl-CoA) | 3-Oxohexanoyl-CoA + H+ + NADH <-> (S)-3-Hydroxyhexanoyl-CoA + NAD+ | cytosol | 1.1.1.211, 1.1.1.35 | k141_18_73 | -
HACD2i: 3-hydroxyacyl-CoA dehydrogenase (3-oxohexanoyl-CoA) | (S)-3-Hydroxyhexanoyl-CoA + NAD+ -> 3-Oxohexanoyl-CoA + H+ + NADH | cytosol | 1.1.1.211, 1.1.1.35 | k141_18_73 | -
HACD4: 3-hydroxyacyl-CoA dehydrogenase (3-oxodecanoyl-CoA) | 3-Oxodecanoyl-CoA + H+ + NADH <-> (S)-3-Hydroxydecanoyl-CoA + NAD+ | cytosol | 1.1.1.211, 1.1.1.35 | k141_18_73 | -
HACD4i: 3-hydroxyacyl-CoA dehydrogenase (3-oxodecanoyl-CoA) | (S)-3-Hydroxydecanoyl-CoA + NAD+ -> 3-Oxodecanoyl-CoA + H+ + NADH | cytosol | 1.1.1.211, 1.1.1.35 | k141_18_73 | -
HACD5: 3-hydroxyacyl-CoA dehydrogenase (3-oxododecanoyl-CoA) | 3-Oxododecanoyl-CoA + H+ + NADH <-> (S)-3-Hydroxydodecanoyl-CoA + NAD+ | cytosol | 1.1.1.211, 1.1.1.35 | k141_18_73 | -
HACD5i: 3-hydroxyacyl-CoA dehydrogenase (3-oxododecanoyl-CoA) | (S)-3-Hydroxydodecanoyl-CoA + NAD+ -> 3-Oxododecanoyl-CoA + H+ + NADH | cytosol | 1.1.1.211, 1.1.1.35 | k141_18_73 | -
HACD6: 3-hydroxyacyl-CoA dehydrogenase (3-oxotetradecanoyl-CoA) | 3-Oxotetradecanoyl-CoA + H+ + NADH <-> (S)-3-Hydroxytetradecanoyl-CoA + NAD+ | cytosol | 1.1.1.211, 1.1.1.35 | k141_18_73 | -
HACD6i: 3-hydroxyacyl-CoA dehydrogenase (3-oxotetradecanoyl-CoA) | (S)-3-Hydroxytetradecanoyl-CoA + NAD+ -> 3-Oxotetradecanoyl-CoA + H+ + NADH | cytosol | 1.1.1.211, 1.1.1.35 | k141_18_73 | -
HACD7: 3-hydroxyacyl-CoA dehydrogenase (3-oxohexadecanoyl-CoA) | 3-Oxohexadecanoyl-CoA + H+ + NADH <-> (S)-3-Hydroxyhexadecanoyl-CoA + NAD+ | cytosol | 1.1.1.211, 1.1.1.35 | k141_18_73 | -
HACD7i: 3-hydroxyacyl-CoA dehydrogenase (3-oxohexadecanoyl-CoA) | (S)-3-Hydroxyhexadecanoyl-CoA + NAD+ -> 3-Oxohexadecanoyl-CoA + H+ + NADH | cytosol | 1.1.1.211, 1.1.1.35 | k141_18_73 | -
HACD8: 3-hydroxyacyl-CoA dehydrogenase (3-oxooctadecanoyl-CoA), peroxisomal | 3-Oxooctadecanoyl-CoA + H+ + NADH <-> (S)-3-Hydroxyoctadecanoyl-CoA + NAD+ | cytosol | 1.1.1.35 | k141_18_73 | -
HACD8i: 3-hydroxyacyl-CoA dehydrogenase (3-oxooctadecanoyl-CoA) | (S)-3-Hydroxyoctadecanoyl-CoA + NAD+ -> 3-Oxooctadecanoyl-CoA + H+ + NADH | cytosol | 1.1.1.35 | k141_18_73 | -